One subsystem of SRR9220134.asm1 (Gibbons-Lab/2021_microbiome_course_data), a genome-scale metabolic model of an organism or community that the file does not name: 53 reactions and 40 genes.
The model file names no subsystems; reactions are grouped by the subsystem or pathway that their identifiers have in BiGG, VMH, KEGG or MetaCyc, so a group may be only a fragment of its pathway.

1. 3-hydroxyacyl-[acyl-carrier-protein] dehydratase (n-C8:0), EC 2.3.1.-, 2.3.1.85, 2.3.1.86, 4.2.1.58, 4.2.1.59, 4.2.1.61
   (R)-3-Hydroxyoctanoyl-[acyl-carrier protein] → H2O + Trans-Oct-2-enoyl-[acyl-carrier protein]  (cytosol)
   Genes: k141_215_172 or k141_27_46

2. Enoyl-[acyl-carrier-protein] reductase (NADH) (n-C8:0), EC 2.3.1.-
   H+ + Nicotinamide adenine dinucleotide - reduced + Trans-Oct-2-enoyl-[acyl-carrier protein] → Nicotinamide adenine dinucleotide + Octanoyl-ACP (n-C8:0ACP)  (cytosol)
   Genes: k141_251_35

3. Fatty-acyl-ACP hydrolase, EC 3.1.2.21
   H2O + Octanoyl-ACP (n-C8:0ACP) → Acyl carrier protein + H+ + Octanoate (n-C8:0)  (cytosol)
   Genes: k141_237_11

4. Acyl-[acyl-carrier-protein] synthetase  (n-C14:1), EC 6.2.1.20
   Acyl carrier protein + ATP + Tetradecenoate (n-C14:1) → AMP + Diphosphate + Cis-tetradec-7-enoyl-[acyl-carrier protein] (n-C14:1)  (cytosol)
   Genes: k141_249_37 or (k141_215_51 and k141_249_37)

5. Fatty-acyl-ACP hydrolase, EC 3.1.2.14
   H2O + Cis-tetradec-7-enoyl-[acyl-carrier protein] (n-C14:1) → Acyl carrier protein + H+ + Tetradecenoate (n-C14:1)  (cytosol)
   Genes: k141_10_13 or k141_237_11

6. Acyl-[acyl-carrier-protein] synthetase  (n-C16:1)
   Acyl carrier protein + ATP + Hexadecenoate (n-C16:1) → AMP + Cis-hexadec-9-enoyl-[acyl-carrier protein] (n-C16:1) + Diphosphate  (cytosol)
   Genes: k141_249_37 or (k141_215_51 and k141_249_37)

7. Fatty-acyl-ACP hydrolase, EC 3.1.2.14
   H2O + Cis-hexadec-9-enoyl-[acyl-carrier protein] (n-C16:1) → Acyl carrier protein + H+ + Hexadecenoate (n-C16:1)  (cytosol)
   Genes: k141_10_13 or k141_237_11

8. Acyl-[acyl-carrier-protein] synthetase  (n-C12:0), EC 6.2.1.
   Acyl carrier protein + ATP + Dodecanoate (n-C12:0) → AMP + Dodecanoyl-ACP (n-C12:0ACP) + Diphosphate  (cytosol)
   Genes: k141_249_37 or (k141_215_51 and k141_249_37)

9. Fatty-acyl-ACP hydrolase, EC 3.1.2.21
   Dodecanoyl-ACP (n-C12:0ACP) + H2O → Acyl carrier protein + Dodecanoate (n-C12:0) + H+  (cytosol)
   Genes: k141_10_13 or k141_237_11

10. Acyl-[acyl-carrier-protein] synthetase  (n-C8:0), EC 6.2.1.
   Acyl carrier protein + ATP + Octanoate (n-C8:0) → AMP + Octanoyl-ACP (n-C8:0ACP) + Diphosphate  (cytosol)
   Genes: k141_249_37 or (k141_215_51 and k141_249_37)

11. Enoyl-[acyl-carrier-protein] reductase (NADPH) (n-C8:0), EC 2.3.1.86
   H+ + Nicotinamide adenine dinucleotide phosphate - reduced + Trans-Oct-2-enoyl-[acyl-carrier protein] → Nicotinamide adenine dinucleotide phosphate + Octanoyl-ACP (n-C8:0ACP)  (cytosol)
   Genes: k141_251_35

12. D-alanine-D-alanine ligase (reversible), EC 6.3.2.4
   2 D-Alanine + ATP ⇌ ADP + D-Alanyl-D-alanine + H+ + Phosphate  (cytosol)
   Genes: k141_14_20 or k141_229_32

13. UDP-N-acetylmuramoyl-L-alanyl-D-glutamyl-meso-2,6-diaminopimeloyl-D-alanyl-D-alanine synthetase, EC 6.3.2.10
   D-Alanyl-D-alanine + ATP + UDP-N-acetylmuramoyl-L-alanyl-D-gamma-glutamyl-meso-2,6-diaminopimelate → ADP + H+ + Phosphate + UDP-N-acetylmuramoyl-L-alanyl-D-glutamyl-meso-2,6-diaminopimeloyl-D-alanyl-D-alanine  (cytosol)
   Genes: k141_14_26

14. Phospho-N-acetylmuramoyl-pentapeptide-transferase (meso-2,6-diaminopimelate), EC 2.7.8.13
   Undecaprenyl phosphate + UDP-N-acetylmuramoyl-L-alanyl-D-glutamyl-meso-2,6-diaminopimeloyl-D-alanyl-D-alanine → Undecaprenyl-diphospho-N-acetylmuramoyl-L-alanyl-D-glutamyl-meso-2,6-diaminopimeloyl-D-alanyl-D-alanine + UMP  (cytosol)
   Genes: k141_14_25

15. UDP-N-acetylglucosamine-N-acetylmuramyl-(pentapeptide)pyrophosphoryl-undecaprenol N-acetylglucosamine transferase, EC 2.4.1.227
   UDP-N-acetyl-D-glucosamine + Undecaprenyl-diphospho-N-acetylmuramoyl-L-alanyl-D-glutamyl-meso-2,6-diaminopimeloyl-D-alanyl-D-alanine → H+ + Undecaprenyl-diphospho-N-acetylmuramoyl-(N-acetylglucosamine)-L-ala-D-glu-meso-2,6-diaminopimeloyl-D-ala-D-ala + UDP  (cytosol)
   Genes: k141_14_22

16. Ethanolamine ammonia-lyase, EC 4.3.1.7
   Ethanolamine → Acetaldehyde + Ammonium  (cytosol)
   Genes: k141_170_37 or (k141_170_36 and k141_170_37)

17. Fatty-acid-CoA ligase (decanoate transport via vectoral Co-A coupling)
   ATP [cytosol] + Coenzyme A [cytosol] + Decanoate (n-C10:0) [periplasm] + H+ [periplasm] → AMP [cytosol] + Decanoyl-CoA (n-C10:0CoA) [cytosol] + H+ [cytosol] + Diphosphate [cytosol]
   Genes: k141_109_112 or k141_109_6 or k141_110_76

18. Fatty-acid-CoA thioesterase (decanoate), EC 3.1.2.2
   Decanoyl-CoA (n-C10:0CoA) + H2O → Coenzyme A + Decanoate (n-C10:0) + H+  (cytosol)
   Genes: k141_231_9

19. Fatty-acid-CoA ligase (dodecanoate transport via vectoral Co-A coupling)
   ATP [cytosol] + Coenzyme A [cytosol] + Dodecanoate (n-C12:0) [periplasm] + H+ [periplasm] → AMP [cytosol] + Dodecanoyl-CoA (n-C12:0CoA) [cytosol] + H+ [cytosol] + Diphosphate [cytosol]
   Genes: k141_109_112 or k141_109_6 or k141_110_76

20. Fatty-acid-CoA thioesterase (dodecanoate), EC 3.1.2.2
   Dodecanoyl-CoA (n-C12:0CoA) + H2O → Coenzyme A + Dodecanoate (n-C12:0) + H+  (cytosol)
   Genes: k141_231_9

21. Fatty-acid-CoA ligase (tetradecanoate transport via vectoral Co-A coupling)
   ATP [cytosol] + Coenzyme A [cytosol] + H+ [periplasm] + Tetradecanoate (n-C14:0) [periplasm] → AMP [cytosol] + H+ [cytosol] + Diphosphate [cytosol] + Tetradecanoyl-CoA (n-C14:0CoA) [cytosol]
   Genes: k141_109_112 or k141_109_6 or k141_110_76

22. Fatty-acid-CoA thioesterase (tetradecanoate), EC 3.1.2.2
   H2O + Tetradecanoyl-CoA (n-C14:0CoA) → Coenzyme A + H+ + Tetradecanoate (n-C14:0)  (cytosol)
   Genes: k141_231_9

23. Fatty-acid-CoA ligase (tetradecenoate transport via vectoral Co-A coupling)
   ATP [cytosol] + Coenzyme A [cytosol] + H+ [periplasm] + Tetradecenoate (n-C14:1) [periplasm] → AMP [cytosol] + H+ [cytosol] + Diphosphate [cytosol] + Tetradecenoyl-CoA (n-C14:1CoA) [cytosol]
   Genes: k141_109_112 or k141_109_6 or k141_110_76

24. Fatty-acid-CoA thioesterase (tetradecenoate)
   H2O + Tetradecenoyl-CoA (n-C14:1CoA) → Coenzyme A + H+ + Tetradecenoate (n-C14:1)  (cytosol)
   Genes: k141_231_9

25. Fatty-acid-CoA ligase (hexadecanoate transport via vectoral Co-A coupling)
   ATP [cytosol] + Coenzyme A [cytosol] + H+ [periplasm] + Hexadecanoate (n-C16:0) [periplasm] → AMP [cytosol] + H+ [cytosol] + Palmitoyl-CoA (n-C16:0CoA) [cytosol] + Diphosphate [cytosol]
   Genes: k141_109_112 or k141_109_6 or k141_110_76

26. Fatty-acid-CoA thioesterase (hexadecanoate), EC 3.1.2.2, 3.1.2.22
   H2O + Palmitoyl-CoA (n-C16:0CoA) → Coenzyme A + H+ + Hexadecanoate (n-C16:0)  (cytosol)
   Genes: k141_231_9

27. Fatty-acid-CoA ligase (hexadecenoate transport via vectoral Co-A coupling)
   ATP [cytosol] + Coenzyme A [cytosol] + H+ [periplasm] + Hexadecenoate (n-C16:1) [periplasm] → AMP [cytosol] + H+ [cytosol] + Hexadecenoyl-CoA (n-C16:1CoA) [cytosol] + Diphosphate [cytosol]
   Genes: k141_109_112 or k141_109_6 or k141_110_76

28. Fatty-acid-CoA thioesterase (hexadecenoate)
   H2O + Hexadecenoyl-CoA (n-C16:1CoA) → Coenzyme A + H+ + Hexadecenoate (n-C16:1)  (cytosol)
   Genes: k141_231_9

29. Fatty-acid-CoA ligase (octadecanoate transport via vectoral Co-A coupling)
   ATP [cytosol] + Coenzyme A [cytosol] + H+ [periplasm] + Octadecanoate (n-C18:0) [periplasm] → AMP [cytosol] + H+ [cytosol] + Diphosphate [cytosol] + Stearoyl-CoA (n-C18:0CoA) [cytosol]
   Genes: k141_109_112 or k141_109_6 or k141_110_76

30. Fatty-acid-CoA thioesterase (octadecanoate), EC 3.1.2.2
   H2O + Stearoyl-CoA (n-C18:0CoA) → Coenzyme A + H+ + Octadecanoate (n-C18:0)  (cytosol)
   Genes: k141_231_9

31. Fatty-acid-CoA ligase (octadecenoate transport via vectoral Co-A coupling)
   ATP [cytosol] + Coenzyme A [cytosol] + H+ [periplasm] + Octadecenoate (n-C18:1) [periplasm] → AMP [cytosol] + H+ [cytosol] + Octadecenoyl-CoA (n-C18:1CoA) [cytosol] + Diphosphate [cytosol]
   Genes: k141_109_112 or k141_109_6 or k141_110_76

32. Fatty-acid-CoA thioesterase (octadecenoate)
   H2O + Octadecenoyl-CoA (n-C18:1CoA) → Coenzyme A + H+ + Octadecenoate (n-C18:1)  (cytosol)
   Genes: k141_231_9

33. Fatty-acid-CoA ligase (hexanoate transport via vectoral Co-A coupling)
   ATP [cytosol] + Coenzyme A [cytosol] + H+ [periplasm] + Hexanoate (n-C6:0) [periplasm] → AMP [cytosol] + H+ [cytosol] + Hexanoyl-CoA (n-C6:0CoA) [cytosol] + Diphosphate [cytosol]
   Genes: k141_109_112 or k141_109_6 or k141_110_76

34. Fatty-acid-CoA thioesterase (hexanoate)
   H2O + Hexanoyl-CoA (n-C6:0CoA) → Coenzyme A + H+ + Hexanoate (n-C6:0)  (cytosol)
   Genes: k141_231_9

35. Fatty-acid-CoA ligase (octanoate transport via vectoral Co-A coupling)
   ATP [cytosol] + Coenzyme A [cytosol] + H+ [periplasm] + Octanoate (n-C8:0) [periplasm] → AMP [cytosol] + H+ [cytosol] + Octanoyl-CoA (n-C8:0CoA) [cytosol] + Diphosphate [cytosol]
   Genes: k141_109_112 or k141_109_6 or k141_110_76

36. Fatty-acid-CoA thioesterase (octanoate)
   H2O + Octanoyl-CoA (n-C8:0CoA) → Coenzyme A + H+ + Octanoate (n-C8:0)  (cytosol)
   Genes: k141_231_9

37. Glucosamine-1-phosphate N-acetyltransferase, EC 2.3.1.157, 2.3.1.4
   Acetyl-CoA + D-Glucosamine 1-phosphate → N-Acetyl-D-glucosamine 1-phosphate + Coenzyme A + H+  (cytosol)
   Genes: k141_19_17

38. UDP-N-acetylglucosamine diphosphorylase, EC 2.7.7.23
   N-Acetyl-D-glucosamine 1-phosphate + H+ + UTP → Diphosphate + UDP-N-acetyl-D-glucosamine  (cytosol)
   Genes: k141_19_17

39. UDP-N-acetylglucosamine 1-carboxyvinyltransferase, EC 2.5.1.7
   Phosphoenolpyruvate + UDP-N-acetyl-D-glucosamine → Phosphate + UDP-N-acetyl-3-O-(1-carboxyvinyl)-D-glucosamine  (cytosol)
   Genes: k141_69_34

40. UDP-N-acetylenolpyruvoylglucosamine reductase, EC 1.3.1.98
   H+ + Nicotinamide adenine dinucleotide phosphate - reduced + UDP-N-acetyl-3-O-(1-carboxyvinyl)-D-glucosamine → Nicotinamide adenine dinucleotide phosphate + UDP-N-acetylmuramate  (cytosol)
   Genes: k141_20_1 or k141_47_46

41. UDP-N-acetylmuramoyl-L-alanine synthetase, EC 6.3.2.8
   L-Alanine + ATP + UDP-N-acetylmuramate → ADP + H+ + Phosphate + UDP-N-acetylmuramoyl-L-alanine  (cytosol)
   Genes: k141_14_21 or k141_216_19

42. UDP-N-acetylmuramoyl-L-alanyl-D-glutamate synthetase, EC 6.3.2.9
   ATP + D-Glutamate + UDP-N-acetylmuramoyl-L-alanine → ADP + H+ + Phosphate + UDP-N-acetylmuramoyl-L-alanyl-D-glutamate  (cytosol)
   Genes: k141_14_24

43. UDP-N-acetylmuramoyl-L-alanyl-D-glutamyl-meso-2,6-diaminopimelate synthetase, EC 6.3.2.13
   Meso-2,6-Diaminoheptanedioate + ATP + UDP-N-acetylmuramoyl-L-alanyl-D-glutamate → ADP + H+ + Phosphate + UDP-N-acetylmuramoyl-L-alanyl-D-gamma-glutamyl-meso-2,6-diaminopimelate  (cytosol)
   Genes: k141_14_27

44. UTP-glucose-1-phosphate uridylyltransferase (irreversible), EC 2.7.7.64, 2.7.7.9
   D-Glucose 1-phosphate + H+ + UTP → Diphosphate + UDPglucose  (cytosol)
   Genes: k141_172_53 or k141_50_3 or (k141_172_50 and k141_50_3)

45. Glutamine-fructose-6-phosphate transaminase, EC 2.6.1.16
   D-Fructose 6-phosphate + L-Glutamine → D-Glucosamine 6-phosphate + L-Glutamate  (cytosol)
   Genes: k141_19_18

46. Phosphoglucosamine mutase, EC 5.4.2.10
   D-Glucosamine 1-phosphate ⇌ D-Glucosamine 6-phosphate  (cytosol)
   Genes: k141_69_47

47. Glutamate racemase, EC 5.1.1.3
   D-Glutamate ⇌ L-Glutamate  (cytosol)
   Genes: k141_5_74

48. Myo-inositol 1-phosphatase, EC 3.1.3.25
   H2O + 1D-myo-Inositol 1-phosphate → Myo-Inositol + Phosphate  (cytosol)
   Genes: k141_18_18 or k141_257_12

49. Undecaprenyl-diphosphatase
   H2O + Undecaprenyl diphosphate → H+ + Phosphate + Undecaprenyl phosphate  (cytosol)
   Genes: k141_138_36 or k141_251_24 or k141_62_22

50. Undecaprenyl-diphosphatase (periplasm)
   H2O + Undecaprenyl diphosphate → H+ + Phosphate + Undecaprenyl phosphate  (extracellular space)
   Genes: k141_62_22

51. GDP-mannose mannosyl hydrolase
   GDP-D-mannose + H2O → GDP + H+ + D-Mannose  (cytosol)
   Genes: k141_172_41

52. GDP-mannose phyrophosphatase, EC 3.6.1.-, 3.6.1.21
   GDP-D-mannose + H2O → GMP + 2 H+ + D-Mannose 1-phosphate  (cytosol)
   Genes: k141_139_8

53. Mannose-1-phosphate guanylyltransferase (GDP), EC 2.7.7.22
   GDP + H+ + D-Mannose 1-phosphate → GDP-D-mannose + Phosphate  (cytosol)
   Genes: k141_172_43 or k141_172_53

Subsystem: Cell Envelope Biosynthesis